One subsystem of Path2Models BMID000000141452, a genome-scale metabolic model of Desulfovibrio salexigens (strain ATCC 14822 / DSM 2638 / NCIB 8403 / VKM B-1763): 2 reactions and 2 genes.
The model assigns no subsystems; reactions are grouped by the KEGG pathway of their KEGG reaction, so a group may be only a fragment of its pathway. Arrows are two-way because the pipeline did not curate directions.

1. Penicillin hydrolase, EC 3.5.2.6
   H2O + penicillin ⇌ penicilloic acid  (intracellular)
   Genes: Desal_3073

2. Acyl-CoA:isopenicillin N N-acyltransferase, EC 2.3.1.164
   CoA + L-2-aminoadipate + penicillin ⇌ isopenicillin N(1-) + H2O + acyl-CoA  (intracellular)
   Genes: Desal_0868

Subsystem: Penicillin and cephalosporin biosynthesis